AGORA2 Vibrio mimicus SX 4: Histidine metabolism
Organism: Vibrio mimicus SX 4
18 reactions and 32 genes.

- ATP + 5-Phospho-alpha-D-ribose 1-diphosphate → Diphosphate + 1-(5-Phosphoribosyl)-ATP in the cytosol. ATP phosphoribosyltransferase (EC 2.4.2.17), encoded by SX4_RS13845 or WP_001194706.1. MetaNetX MNXR68424.
- H2O + 1-(5-Phosphoribosyl)-ATP → H+ + Diphosphate + 1-(5-Phosphoribosyl)-AMP in the cytosol. phosphoribosyl-ATP pyrophosphatase (EC 3.6.1.31), encoded by SX4_RS13880 and SX4_RS13880. MetaNetX MNXR4426.
- H2O + 1-(5-Phosphoribosyl)-AMP → 1-(5-Phosphoribosyl)-5-[(5-phosphoribosylamino)methylideneamino]imidazole-4-carboxamide in the cytosol. phosphoribosyl-AMP cyclohydrolase (EC 3.5.4.19), encoded by SX4_RS13880 and SX4_RS13880. MetaNetX MNXR4424.
- 1-(5-Phosphoribosyl)-5-[(5-phosphoribosylamino)methylideneamino]imidazole-4-carboxamide ⇌ 5-[(5-phospho-1-deoxyribulos-1-ylamino)methylideneamino]-1-(5-phosphoribosyl)imidazole-4-carboxamide in the cytosol. 1-(5-phosphoribosyl)-5-[(5-phosphoribosylamino)methylideneamino)imidazole-4-carboxamide isomerase (EC 5.3.1.16), encoded by SX4_RS13870 or WP_000586504.1. MetaNetX MNXR4439.
- L-glutamine + 5-[(5-phospho-1-deoxyribulos-1-ylamino)methylideneamino]-1-(5-phosphoribosyl)imidazole-4-carboxamide → 5-Amino-1-(5-Phospho-D-ribosyl)imidazole-4-carboxamide + D-erythro-1-(Imidazol-4-yl)glycerol 3-phosphate + L-glutamate + H+ in the cytosol. Imidazole-glycerol-3-phosphate synthase (EC 2.4.2.-), encoded by SX4_RS13865 and (SX4_RS13875 or WP_000880146.1). MetaNetX MNXR31741.
- D-erythro-1-(Imidazol-4-yl)glycerol 3-phosphate → H2O + 3-(Imidazol-4-yl)-2-oxopropyl phosphate in the cytosol. imidazoleglycerol-phosphate dehydratase (EC 4.2.1.19), encoded by SX4_RS13860. MetaNetX MNXR3090.
- 2-Oxoglutarate + L-Histidinol phosphate ⇌ L-glutamate + 3-(Imidazol-4-yl)-2-oxopropyl phosphate in the cytosol. Histidinol-phosphate aminotransferase (EC 2.6.1.9), encoded by unknown gene and SX4_RS13855. MetaNetX MNXR31722.
- H2O + L-Histidinol phosphate → L-Histidinol + phosphate in the cytosol. histidinol-phosphatase (EC 3.1.3.15), encoded by SX4_RS13860. MetaNetX MNXR2969.
- H2O + L-Histidinol + 2 NAD+ → 3 H+ + L-histidine + 2 NADH in the cytosol. histidinol dehydrogenase (EC 1.1.1.23), encoded by WP_001261303.1 or SX4_RS13850. MetaNetX MNXR2968.
- L-histidine → Ammonium + Urocanate in the cytosol. Histidase (EC 4.3.1.3), encoded by WP_000902900.1 or SX4_RS14155. MetaNetX MNXR83116.
- H2O + Urocanate → 4-Imidazolone-5-propanoate in the cytosol. Urocanase (EC 4.2.1.49), encoded by (WP_000194610.1 or SX4_RS14160) or WP_000745935.1. KEGG R02914; MetaNetX MNXR105150.
- 4-Imidazolone-5-propanoate + H2O → N-Formimidoyl-L-glutamate + H+ in the cytosol. Imidazolonepropionase (EC 3.5.2.7), encoded by (SX4_RS14170 or WP_000995890.1) or WP_005513227.1. Rhea 23663; KEGG R02288; MetaNetX MNXR100896.
- N-Formimidoyl-L-glutamate + H2O + H+ → Formamide + L-glutamate in the cytosol. formimidoylglutamase (EC 3.5.3.8), encoded by SX4_RS14165 or SX4_RS04370. MetaNetX MNXR33152.
- H+ + L-histidine → CO2 + Histamine in the cytosol. Histidine Decarboxylase (EC 4.1.1.22, 4.1.1.28), encoded by SX4_RS07450 or WP_001003602.1. Rhea 20843; KEGG R01167; MetaNetX MNXR100581.
- L-Histidinol + NAD+ ⇌ H+ + L-Histidinal + NADH in the cytosol. L-histidinol:NAD+ oxidoreductase, encoded by (SX4_RS13850 or WP_001261303.1) or (SX4_RS13850 or WP_001261303.1). MetaNetX MNXR58251.
- H2O + L-Histidinal + NAD+ → 2 H+ + L-histidine + NADH in the cytosol. L-histidinal:NAD+ oxidoreductase, encoded by (WP_001261303.1 or SX4_RS13850) or (WP_001261303.1 or SX4_RS13850). MetaNetX MNXR59227.
- H2O + imidazole-4-acetaldehyde + NAD+ → 2 H+ + imidazol-4-ylacetate + NADH in the cytosol. Imidazole Acetaldeyde Dehydrogenase (EC 1.2.1.3), encoded by SX4_RS04135 or exaC or SX4_RS05745 or SX4_RS10625 or WP_001048123.1 or WP_000192825.1. Rhea 31062; KEGG R04065; MetaNetX MNXR95745.
- H2O + N-Formyl-L-aspartate ⇌ L-aspartate + Formate in the cytosol. N-Formyl-L-aspartate amidohydrolase, encoded by SX4_RS08545 or WP_000158750.1.